Glycolysis / Gluconeogenesis in Propionibacterium acnes (strain KPA171202 / DSM 16379)
Subsystem of Path2Models BMID000000141310, a genome-scale metabolic model of Propionibacterium acnes (strain KPA171202 / DSM 16379). It holds 42 reactions and 79 genes.
The model assigns no subsystems; reactions are grouped by the KEGG pathway of their KEGG reaction, so a group may be only a fragment of its pathway. Arrows are two-way because the pipeline did not curate directions.

1. D-fructose-1,6-bisphosphate D-glyceraldehyde-3-phosphate-lyase (glycerone-phosphate-forming), EC 4.1.2.13
   D-fructofuranose 1,6-bisphosphate(4-) <=> D-glyceraldehyde 3-phosphate + glycerone phosphate  (intracellular)
   Genes: PPA2011 or PPA2024 or MetaCyc_GHO9_2139_MONOMER or MetaCyc_GHO9_2024_MONOMER or MetaCyc_GHO9_2036_MONOMER

2. D-glyceraldehyde-3-phosphate:NAD+ oxidoreductase (phosphorylating), EC 1.2.1.12, 1.2.1.13, 1.2.1.59
   H(+) + NADH(2-) + 3-phosphonato-D-glyceroyl phosphate(4-) <=> D-glyceraldehyde 3-phosphate + NAD(+) + phosphate  (intracellular)
   Genes: PPA0816 or MetaCyc_GHO9_826_MONOMER

3. D-glyceraldehyde-3-phosphate aldose-ketose-isomerase, EC 5.3.1.1
   glycerone phosphate <=> D-glyceraldehyde 3-phosphate  (intracellular)
   Genes: PPA0818 or MetaCyc_GHO9_828_MONOMER

4. D-glyceraldehyde-3-phosphate:NADP+ oxidoreductase (phosphorylating), EC 1.2.1.13, 1.2.1.59
   H(+) + 3-phosphonato-D-glyceroyl phosphate(4-) + NADPH <=> NADP(+) + D-glyceraldehyde 3-phosphate + phosphate  (intracellular)
   Genes: PPA0816

5. Ethanol:NADP+ oxidoreductase, EC 1.1.1.1, 1.1.1.184, 1.1.1.191, 1.1.1.2, 1.1.1.21, 1.1.1.215, 1.1.1.263, 1.1.1.265, 1.1.1.283, 1.1.1.71, 1.1.1.72, 1.1.1.79, 1.1.1.91
   H(+) + NADPH + acetaldehyde <=> ethanol + NADP(+)  (intracellular)
   Genes: PPA1072 or PPA0539 or MetaCyc_GHO9_1084_MONOMER

6. ethanol:NAD+ oxidoreductase, EC 1.1.1.1, 1.1.1.6, 1.1.1.71, 1.1.1.78
   H(+) + NADH(2-) + acetaldehyde <=> ethanol + NAD(+)  (intracellular)
   Genes: PPA0539 or PPA1072

7. ethanol:cytochrome c oxidoreductase, EC 1.1.2.8
   2 H(+) + 2 ferrocytochrome c + acetaldehyde <=> 2 ferricytochrome c + ethanol  (intracellular)
   Genes: PPA0539 or PPA1072

8. ethanol:cytochrome c oxidoreductase, EC 1.1.2.7
   2 H(+) + 2 a reduced cytochrome cL + acetaldehyde <=> ethanol + 2 Cytochrome cL  (intracellular)
   Genes: PPA0539 or PPA1072

9. (S)-Lactate:NAD+ oxidoreductase, EC 1.1.1.27
   H(+) + NADH(2-) + pyruvate <=> (S)-lactate + NAD(+)  (intracellular)
   Genes: PPA0012 or PPA0887 or PPA1952 or MetaCyc_GHO9_11_MONOMER or MetaCyc_GHO9_898_MONOMER or MetaCyc_GHO9_1964_MONOMER

10. enzyme N6-(dihydrolipoyl)lysine:NAD+ oxidoreductase, EC 1.8.1.4
   H(+) + NADH(2-) + Enzyme N6-(lipoyl)lysine <=> dihydrolipoylprotein + NAD(+)  (intracellular)
   Genes: PPA1227 or PPA1721 or PPA0693 or PPA1261 or PPA1904 or PPA1905 or PPA0989 or PPA2092 or PPA2093 or PPA2094

11. acetyl-CoA:enzyme N6-(dihydrolipoyl)lysine S-acetyltransferase, EC 2.3.1.12
   dihydrolipoylprotein + acetyl-CoA(4-) <=> CoA + [Dihydrolipoyllysine-residue acetyltransferase] S-acetyldihydrolipoyllysine  (intracellular)
   Genes: PPA2092 or PPA0989 or PPA1227 or PPA1721 or PPA2093 or PPA2094

12. R03270, EC 1.2.4.1
   H(+) + [Dihydrolipoyllysine-residue acetyltransferase] S-acetyldihydrolipoyllysine + Thiamine diphosphate <=> 2-Hydroxyethyl-ThPP + Enzyme N6-(lipoyl)lysine  (intracellular)
   Genes: PPA0989 or PPA2093 or PPA2094 or PPA1227 or PPA1721 or PPA2092

13. pyruvate:thiamin diphosphate acetaldehydetransferase (decarboxylating), EC 1.2.4.1, 2.2.1.6, 4.1.1.1
   H(+) + H(+) + pyruvate + Thiamine diphosphate <=> CO(2) + 2-Hydroxyethyl-ThPP  (intracellular)
   Genes: PPA0989 or PPA2093 or PPA2094 or PPA1373 or PPA1227 or PPA1721 or PPA2092 or MetaCyc_GHO9_1491_MONOMER or MetaCyc_GHO9_1000_MONOMER or MetaCyc_GHO9_2100_MONOMER or MetaCyc_GHO9_2101_MONOMER

14. pyruvate:ferredoxin 2-oxidoreductase (CoA-acetylating), EC 1.2.7.-, 1.2.7.1
   H(+) + CO(2) + reduced ferredoxin + acetyl-CoA(4-) <=> CoA + oxidized ferredoxin + pyruvate  (intracellular)
   Genes: PPA0989 or PPA1227 or PPA1721 or PPA2092 or PPA2093 or PPA2094 or PPA0162 or MetaCyc_GHO9_1919_MONOMER

15. ATP:pyruvate 2-O-phosphotransferase, EC 2.7.1.40
   pyruvate + ATP <=> H(+) + ADP + phosphoenolpyruvate  (intracellular)
   Genes: PPA0769 or PPA0823 or MetaCyc_GHO9_778_MONOMER

16. 2-phospho-D-glycerate hydro-lyase (phosphoenolpyruvate-forming), EC 4.2.1.11
   H2O + phosphoenolpyruvate <=> 2-phospho-D-glycerate  (intracellular)
   Genes: PPA0545 or MetaCyc_GHO9_547_MONOMER

17. 2-Phospho-D-glycerate 2,3-phosphomutase, EC 5.4.2.1, 5.4.2.4
   3-phospho-D-glycerate <=> 2-phospho-D-glycerate  (intracellular)
   Genes: PPA0364 or PPA0417 or PPA0809 or PPA0838 or MetaCyc_GHO9_323_MONOMER or MetaCyc_GHO9_413_MONOMER or MetaCyc_GHO9_362_MONOMER or MetaCyc_GHO9_819_MONOMER or MetaCyc_GHO9_847_MONOMER

18. ATP:oxaloacetate carboxy-lyase (transphosphorylating;phosphoenolpyruvate-forming), EC 4.1.1.49
   CO(2) + ADP + phosphoenolpyruvate <=> ATP + oxaloacetate  (intracellular)

19. Acetaldehyde:NAD+ oxidoreductase, EC 1.17.1.4, 1.2.1.18, 1.2.1.19, 1.2.1.21, 1.2.1.22, 1.2.1.24, 1.2.1.28, 1.2.1.3, 1.2.1.31, 1.2.1.32, 1.2.1.36, 1.2.1.39, 1.2.1.41, 1.2.1.46, 1.2.1.47, 1.2.1.48, 1.2.1.5, 1.2.1.69, 1.2.1.8, 1.5.1.12
   H2O + acetaldehyde + NAD(+) <=> 2 H(+) + NADH(2-) + acetate  (intracellular)
   Genes: MetaCyc_GHO9_78_MONOMER or MetaCyc_GHO9_1759_MONOMER

20. Acetate:CoA ligase (AMP-forming), EC 6.2.1.1
   diphosphate(3-) + AMP + acetyl-CoA(4-) <=> CoA + acetate + ATP  (intracellular)
   Genes: PPA0909 or PPA0910 or MetaCyc_GHO9_918_MONOMER or MetaCyc_GHO9_919_MONOMER

21. Acetate:CoA ligase (ADP-forming), EC 6.2.1.13
   CoA + acetate + ATP <=> acetyl-CoA(4-) + ADP + phosphate  (intracellular)
   Genes: PPA0909 or PPA0910

22. ATP:D-fructose-6-phosphate 1-phosphotransferase, EC 2.7.1.11
   H(+) + D-fructofuranose 1,6-bisphosphate(4-) + ADP <=> ATP + beta-D-fructofuranose 6-phosphate(2-)  (intracellular)
   Genes: PPA0090 or PPA0143 or PPA2267 or MetaCyc_GHO9_89_MONOMER or MetaCyc_GHO9_142_MONOMER or MetaCyc_GHO9_2274_MONOMER

23. alpha-D-Glucose 6-phosphate ketol-isomerase, EC 5.3.1.9
   beta-D-fructofuranose 6-phosphate(2-) <=> alpha-D-glucose 6-phosphate(2-)  (intracellular)
   Genes: PPA2131 or MetaCyc_GHO9_2137_MONOMER

24. Protein-N(pai)-phosphohistidine:sugar N(pai)-phosphotransferase, EC 2.7.1.69
   2 H(+) + alpha-D-glucose 6-phosphate(2-) + Protein histidine <=> D-glucopyranose + Protein N(pi)-phospho-L-histidine  (intracellular)
   Genes: PPA0293 or PPA0294

25. Protein-N(pai)-phosphohistidine:sugar N(pai)-phosphotransferase, EC 2.7.1.69
   2 H(+) + arbutin 6-phosphate + Protein histidine <=> hydroquinone O-beta-D-glucopyranoside + Protein N(pi)-phospho-L-histidine  (intracellular)
   Genes: PPA0293

26. Protein-N(pai)-phosphohistidine:sugar N(pai)-phosphotransferase, EC 2.7.1.69
   2 H(+) + salicin-6-phosphate + Protein histidine <=> salicin + Protein N(pi)-phospho-L-histidine  (intracellular)
   Genes: PPA0293

27. alpha-D-Glucose 1-phosphate 1,6-phosphomutase, EC 5.4.2.10, 5.4.2.2, 5.4.2.5, 5.4.2.6, 5.4.2.8
   alpha-D-glucose 6-phosphate(2-) <=> alpha-D-glucose 1-phosphate(2-)  (intracellular)
   Genes: PPA1105 or MetaCyc_GHO9_1741_MONOMER or MetaCyc_GHO9_1818_MONOMER or MetaCyc_GHO9_2297_MONOMER or MetaCyc_GHO9_1117_MONOMER

28. alpha-D-Glucose 6-phosphate ketol-isomerase, EC 5.1.3.15, 5.3.1.9
   alpha-D-glucose 6-phosphate(2-) <=> beta-D-glucose 6-phosphate(2-)  (intracellular)
   Genes: PPA2131

29. D-glucose-6-phosphate aldose-ketose-isomerase, EC 5.3.1.9
   beta-D-fructofuranose 6-phosphate(2-) <=> beta-D-glucose 6-phosphate(2-)  (intracellular)
   Genes: PPA2131 or MetaCyc_GHO9_2137_MONOMER

30. ATP:beta-D-glucose 6-phosphotransferase, EC 2.7.1.1, 2.7.1.2
   H(+) + beta-D-glucose 6-phosphate(2-) + ADP <=> beta-D-glucose + ATP  (intracellular)
   Genes: PPA0722 or PPA2125 or MetaCyc_GHO9_732_MONOMER

31. D-glucose 1-epimerase, EC 5.1.3.3
   beta-D-glucose <=> alpha-D-glucose  (intracellular)
   Genes: PPA1015

32. ATP:alpha-D-glucose 6-phosphotransferase, EC 2.7.1.1, 2.7.1.2
   H(+) + alpha-D-glucose 6-phosphate(2-) + ADP <=> ATP + alpha-D-glucose  (intracellular)
   Genes: PPA0722 or PPA2125

33. Polyphosphate:D-glucose 6-phosphotransferase, EC 2.7.1.63
   an oligophosphate + alpha-D-glucose <=> an oligophosphate + alpha-D-glucose 6-phosphate(2-)  (intracellular)
   Genes: PPA2125 or PPA0722

34. Polyphosphate:D-glucose 6-phosphotransferase, EC 2.7.1.63
   beta-D-glucose + an oligophosphate <=> an oligophosphate + beta-D-glucose 6-phosphate(2-)  (intracellular)
   Genes: PPA2125 or PPA0722

35. Arbutin 6-phosphate glucohydrolase, EC 3.2.1.86
   H2O + arbutin 6-phosphate <=> hydroquinone + beta-D-glucose 6-phosphate(2-)  (intracellular)
   Genes: PPA0061 or PPA1146

36. Salicin 6-phosphate glucohydrolase, EC 3.2.1.86
   H2O + salicin-6-phosphate <=> salicyl alcohol + beta-D-glucose 6-phosphate(2-)  (intracellular)
   Genes: PPA0061 or PPA1146

37. ADP:D-glucose 6-phosphotransferase, EC 2.7.1.147
   H(+) + AMP + beta-D-glucose 6-phosphate(2-) <=> beta-D-glucose + ADP  (intracellular)
   Genes: PPA0722 or PPA2125

38. alpha-D-Glucose 6-phosphate phosphohydrolase, EC 3.1.3.9
   H2O + alpha-D-glucose 6-phosphate(2-) <=> phosphate + alpha-D-glucose  (intracellular)
   Genes: PPA0722 or PPA2125

39. ADP:D-glucose 6-phosphotransferase, EC 2.7.1.147
   H(+) + AMP + alpha-D-glucose 6-phosphate(2-) <=> ADP + alpha-D-glucose  (intracellular)
   Genes: PPA0722 or PPA2125

40. D-Fructose-1,6-bisphosphate 1-phosphohydrolase, EC 3.1.3.11
   H2O + D-fructofuranose 1,6-bisphosphate(4-) <=> beta-D-fructofuranose 6-phosphate(2-) + phosphate  (intracellular)
   Genes: PPA0090 or PPA0143 or PPA2267 or MetaCyc_GHO9_215_MONOMER

41. ADP:D-fructose-6-phosphate 1-phosphotransferase, EC 2.7.1.146
   H(+) + AMP + D-fructofuranose 1,6-bisphosphate(4-) <=> ADP + beta-D-fructofuranose 6-phosphate(2-)  (intracellular)
   Genes: PPA0090 or PPA0143 or PPA2267

42. ATP:3-phospho-D-glycerate 1-phosphotransferase, EC 2.7.2.3
   3-phosphonato-D-glyceroyl phosphate(4-) + ADP <=> 3-phospho-D-glycerate + ATP  (intracellular)
   Genes: PPA0817 or MetaCyc_GHO9_827_MONOMER